Purine and Pyrimidine Biosynthesis in Methylomonas koyamae
Subsystem of mko_3212model (xinlia/BuildGEM), a genome-scale metabolic model of Methylomonas koyamae. It holds 18 reactions.
The model file names no subsystems; reactions are grouped by the subsystem or pathway that their identifiers have in BiGG, VMH, KEGG or MetaCyc, so a group may be only a fragment of its pathway.

reaction | equation | compartment | EC | gene rule | PMID
CTPS2: CTP synthase (glutamine) | UTP C9H11N2O15P3 + ATP C10H12N5O13P3 + L-Glutamine + H2O → CTP C9H12N3O14P3 + ADP C10H12N5O10P2 + L-Glutamate + 2 H+ + Phosphate | cytosol | 6.3.4.2 | - | -
IMPC: IMP cyclohydrolase | H2O + IMP C10H11N4O8P → 5-Formamido-1-(5-phospho-D-ribosyl)imidazole-4-carboxamide | cytosol | 2.1.2.3, 3.5.4.10 | - | -
OMPDC: Orotidine-5'-phosphate decarboxylase | Orotidine 5'-phosphate + H+ → CO2 + UMP C9H11N2O9P | cytosol | 4.1.1.23 | - | -
AIRC3: Phosphoribosylaminoimidazole carboxylase (mutase rxn) | 5-amino-1-(5-phospho-D-ribosyl)imidazole-4-carboxylate → 5-phosphoribosyl-5-carboxyaminoimidazole | cytosol | 5.4.99.18 | - | -
GART: GAR transformylase-T | ATP C10H12N5O13P3 + Formate + N1-(5-Phospho-D-ribosyl)glycinamide → N2-Formyl-N1-(5-phospho-D-ribosyl)glycinamide + ADP C10H12N5O10P2 + H+ + Phosphate | cytosol | 2.1.2.- | - | -
IMPD: IMP dehydrogenase | H2O + IMP C10H11N4O8P + NAD+ → H+ + NADH + Xanthosine 5'-phosphate | cytosol | 1.1.1.205 | - | -
GMPS2: GMP synthase | L-Glutamine + Xanthosine 5'-phosphate + ATP C10H12N5O13P3 + H2O → AMP C10H12N5O7P + L-Glutamate + GMP C10H12N5O8P + 2 H+ + Diphosphate | cytosol | 6.3.5.2 | - | -
GMPS: GMP synthase | ATP C10H12N5O13P3 + Ammonium + Xanthosine 5'-phosphate → AMP C10H12N5O7P + GMP C10H12N5O8P + 2 H+ + Diphosphate | cytosol | 6.3.5.2 | - | -
ORPT: Orotate phosphoribosyltransferase | Orotidine 5'-phosphate + Diphosphate → Orotate C5H3N2O4 + 5-Phospho-alpha-D-ribose 1-diphosphate | cytosol | 2.4.2.10 | - | -
GLUPRT: Glutamine phosphoribosyldiphosphate amidotransferase | L-Glutamine + H2O + 5-Phospho-alpha-D-ribose 1-diphosphate → L-Glutamate + Diphosphate + 5-Phospho-beta-D-ribosylamine | cytosol | 2.4.2.14 | - | -
PRASCSi: Phosphoribosylaminoimidazolesuccinocarboxamide synthase | 5-amino-1-(5-phospho-D-ribosyl)imidazole-4-carboxylate + L-Aspartate + ATP C10H12N5O13P3 → (S)-2-[5-Amino-1-(5-phospho-D-ribosyl)imidazole-4-carboxamido]succinate + ADP C10H12N5O10P2 + H+ + Phosphate | cytosol | 6.3.2.6 | - | -
ADSL2r: Adenylosuccinate lyase | (S)-2-[5-Amino-1-(5-phospho-D-ribosyl)imidazole-4-carboxamido]succinate → 5-Amino-1-(5-Phospho-D-ribosyl)imidazole-4-carboxamide + Fumarate | cytosol | 4.3.2.2 | - | -
AICART: Phosphoribosylaminoimidazolecarboxamide formyltransferase | 10-Formyltetrahydrofolate + 5-Amino-1-(5-Phospho-D-ribosyl)imidazole-4-carboxamide → 5-Formamido-1-(5-phospho-D-ribosyl)imidazole-4-carboxamide + 5,6,7,8-Tetrahydrofolate | cytosol | 2.1.2.3 | - | -
DHORDfum: Fumarate dependent DHORD | (S)-Dihydroorotate + Fumarate → Orotate C5H3N2O4 + Succinate | cytosol | 1.3.98.1 | - | -
ADSS: Adenylosuccinate synthase | L-Aspartate + GTP C10H12N5O14P3 + IMP C10H11N4O8P → N6-(1,2-Dicarboxyethyl)-AMP + GDP C10H12N5O11P2 + 2 H+ + Phosphate | cytosol | 6.3.4.4 | - | -
ADSL1r: Adenylsuccinate lyase | N6-(1,2-Dicarboxyethyl)-AMP → AMP C10H12N5O7P + Fumarate | cytosol | 4.3.2.2 | - | -
DHORTS: Dihydroorotase | (S)-Dihydroorotate + H2O → N-Carbamoyl-L-aspartate + H+ | cytosol | 3.5.2.3 | - | -
ASPCT: Aspartate carbamoyltransferase | L-Aspartate + Carbamoyl phosphate → N-Carbamoyl-L-aspartate + H+ + Phosphate | cytosol | 2.1.3.2 | - | -